SRR9275516.asm1 (Gibbons-Lab/2021_microbiome_course_data): Mannan Metabolism
Organism: an organism or community that the file does not name
4 reactions and 1 gene.
The model file names no subsystems; reactions are grouped by the subsystem or pathway that their identifiers have in BiGG, VMH, KEGG or MetaCyc, so a group may be only a fragment of its pathway.

reaction | equation | compartment | EC | gene rule | PMID
Hydrolysis of galactomannan | Galactomannan(n=4 repeat units mannose, alpha-1,4 man) + 3 H2O -> D-Galactose + 3 D-Mannose | cytosol | - | k141_20_47 | -
Hydrolysis of galactomannan | Galactomannan(n=6 repeat units mannose, alpha-1,4 man) + 5 H2O -> 2 D-Galactose + 4 D-Mannose | cytosol | - | k141_20_47 | -
Mannase | H2O + Mannotriose (beta-1,4) -> D-Mannose + Mannobiose (beta-1,4) | cytosol | - | - | -
Mannase | H2O + Mannobiose (beta-1,4) -> 2 D-Mannose | cytosol | - | - | -